Glycerolipid metabolism in an organism or community that the file does not name
Subsystem of SRR9220019.asm1 (Gibbons-Lab/2021_microbiome_course_data), a genome-scale metabolic model of an organism or community that the file does not name. It holds 3 reactions and 10 genes.
The model file names no subsystems; reactions are grouped by the subsystem or pathway that their identifiers have in BiGG, VMH, KEGG or MetaCyc, so a group may be only a fragment of its pathway.

reaction | equation | compartment | EC | gene rule | PMID
ALCD19y: Alcohol dehydrogenase  glycerol  NADP | D-Glyceraldehyde + H+ + NADPH <-> Glycerol + NADP+ | cytosol | 1.1.1.2, 1.1.1.21, 1.1.1.372, 1.1.1.72 | k141_100_42 or k141_113_75 or k141_115_13 or k141_27_74 or k141_37_200 or k141_76_112 | -
DHAK: Dihydroxyacetone kinase | ATP + Dihydroxyacetone -> ADP + Dihydroxyacetone phosphate + H+ | cytosol | 2.7.1.29 | k141_27_35 or k141_48_17 | -
GLYALDDr: D-Glyceraldehyde dehydrogenase | D-Glyceraldehyde + H2O + NAD+ -> (R)-Glycerate + 2 H+ + NADH | cytosol | 1.2.1.3 | k141_100_29 or k141_115_14 | -

Genes: k141_100_42, k141_113_75, k141_115_13, k141_27_74, k141_37_200, k141_76_112, k141_27_35, k141_48_17, k141_100_29, k141_115_14